One subsystem of Mergem of draft translated to metanetx (mergem v1.1.0) (natJimenez/eukaryo_methods), a genome-scale metabolic model of an organism or community that the file does not name: 7 reactions and 102 genes.
The model file names no subsystems; reactions are grouped by the subsystem or pathway that their identifiers have in BiGG, VMH, KEGG or MetaCyc, so a group may be only a fragment of its pathway.

1. enolase
   2-phospho-D-glycerate <=> phosphoenolpyruvate + H2O  (cytosol)
   Genes: gp_EGW__ONE____THREE____SIX____THREE____THREE______FOUR____SIX______ONE__ or gp_EGV__NINE____EIGHT____FIVE____FOUR____EIGHT______FOUR____SIX______ONE__ or gp_EGW__ONE____THREE____SIX____THREE____TWO______FOUR____SIX______ONE__ or gp_EGW__ZERO____FIVE____ZERO____FIVE____SIX______FOUR____SIX______ONE__ or gp_EGV__NINE____SIX____SEVEN____ONE____ZERO______FOUR____SIX______ONE__ or gp_EGW__ZERO____ONE____EIGHT____SEVEN____THREE______FOUR____SIX______ONE__ or gp_EGW__ZERO____ONE____SEVEN____ONE____ZERO______FOUR____SIX______ONE__ or gp_EGV__NINE____TWO____NINE____SIX____NINE______FOUR____SIX______ONE__ or gp_EGV__NINE____NINE____FIVE____FIVE____ONE______FOUR____SIX______ONE__ or gp_EGV__NINE____EIGHT____ONE____FIVE____FOUR______FOUR____SIX______ONE__ or gp_EGW__ZERO____SEVEN____NINE____NINE____SIX______FOUR____SIX______ONE__ or gp_EGW__ONE____FIVE____ZERO____SIX____FIVE______FOUR____SIX______ONE__ or gp_EGV__NINE____THREE____ZERO____TWO____THREE______FOUR____SIX______ONE__ or gp_EGW__ONE____THREE____SIX____THREE____FOUR______FOUR____SIX______ONE__ or gp_EGV__NINE____TWO____ZERO____TWO____THREE______FOUR____SIX______ONE__ or gp_EGV__NINE____NINE____FIVE____FIVE____ZERO______FOUR____SIX______ONE__ or gp_EGV__NINE____SIX____FOUR____FOUR____NINE______FOUR____SIX______ONE__ or gp_EGV__NINE____THREE____NINE____FOUR____THREE______FOUR____SIX______ONE__

2. pyruvate kinase
   H+ + phosphoenolpyruvate + ADP => pyruvate + ATP  (cytosol)
   Genes: gp_EGW__ZERO____NINE____EIGHT____ONE____FOUR______FOUR____SIX______ONE__ or gp_EGV__NINE____FOUR____SIX____NINE____EIGHT______FOUR____SIX______ONE__ or gp_EGV__NINE____ONE____NINE____THREE____EIGHT______FOUR____SIX______ONE__ or gp_EGW__ZERO____FOUR____FIVE____TWO____FIVE______FOUR____SIX______ONE__ or gp_EGV__NINE____EIGHT____ZERO____SEVEN____SEVEN______FOUR____SIX______ONE__ or gp_EGW__ZERO____FOUR____SEVEN____THREE____TWO______FOUR____SIX______ONE__ or gp_EGW__ONE____FIVE____ONE____TWO____FIVE______FOUR____SIX______ONE__

3. glyceraldehyde-3-phosphate dehydrogenase
   D-glyceraldehyde 3-phosphate + phosphate + NAD+ <=> H+ + 3-phospho-D-glyceroyl-phosphate + NADH  (cytosol)
   Genes: gp_EGW__ONE____THREE____EIGHT____ZERO____FOUR______FOUR____SIX______ONE__ or gp_EGW__ONE____THREE____THREE____FIVE____FIVE______FOUR____SIX______ONE__ or gp_EGV__NINE____ONE____EIGHT____NINE____SIX______FOUR____SIX______ONE__ or gp_EGV__NINE____THREE____FIVE____TWO____SIX______FOUR____SIX______ONE__ or gp_EGV__NINE____EIGHT____TWO____ONE____SEVEN______FOUR____SIX______ONE__ or gp_EGV__NINE____THREE____FIVE____TWO____SEVEN______FOUR____SIX______ONE__ or gp_EGW__ZERO____EIGHT____EIGHT____FOUR____FIVE______FOUR____SIX______ONE__ or gp_EGV__NINE____NINE____SIX____THREE____EIGHT______FOUR____SIX______ONE__ or gp_EGV__NINE____THREE____SIX____FOUR____THREE______FOUR____SIX______ONE__ or gp_EGW__ZERO____SEVEN____SEVEN____TWO____ONE______FOUR____SIX______ONE__ or gp_EGV__NINE____ONE____SEVEN____ZERO____ONE______FOUR____SIX______ONE__ or gp_EGV__NINE____SIX____ZERO____SEVEN____THREE______FOUR____SIX______ONE__ or gp_EGW__ZERO____ZERO____SEVEN____TWO____ZERO______FOUR____SIX______ONE__ or gp_EGV__NINE____SIX____NINE____NINE____FIVE______FOUR____SIX______ONE__ or gp_EGW__ONE____ZERO____ZERO____EIGHT____SEVEN______FOUR____SIX______ONE__ or gp_EGV__NINE____SEVEN____FIVE____SEVEN____ZERO______FOUR____SIX______ONE__ or gp_EGW__ZERO____SEVEN____SEVEN____THREE____SEVEN______FOUR____SIX______ONE__ or gp_EGV__NINE____SIX____SEVEN____NINE____TWO______FOUR____SIX______ONE__ or gp_EGV__NINE____FIVE____NINE____SEVEN____THREE______FOUR____SIX______ONE__ or gp_EGW__ZERO____ONE____FIVE____SIX____FIVE______FOUR____SIX______ONE__ or gp_EGW__ZERO____EIGHT____FIVE____FOUR____FOUR______FOUR____SIX______ONE__ or gp_EGV__NINE____ONE____SEVEN____ZERO____SEVEN______FOUR____SIX______ONE__ or gp_EGW__ZERO____THREE____EIGHT____THREE____THREE______FOUR____SIX______ONE__ or gp_EGW__ZERO____NINE____SEVEN____SEVEN____ONE______FOUR____SIX______ONE__ or gp_EGW__ZERO____THREE____EIGHT____NINE____SEVEN______FOUR____SIX______ONE__ or gp_EGV__NINE____SIX____SEVEN____ONE____SEVEN______FOUR____SIX______ONE__ or gp_EGV__NINE____ONE____EIGHT____NINE____FIVE______FOUR____SIX______ONE__ or gp_EGW__ZERO____ONE____FOUR____ONE____EIGHT______FOUR____SIX______ONE__ or gp_EGW__ZERO____ZERO____ONE____FIVE____NINE______FOUR____SIX______ONE__ or gp_EGV__NINE____FOUR____SIX____EIGHT____NINE______FOUR____SIX______ONE__ or gp_EGW__ZERO____NINE____SIX____SEVEN____FIVE______FOUR____SIX______ONE__ or gp_EGV__NINE____ONE____SEVEN____ZERO____ZERO______FOUR____SIX______ONE__ or gp_EGV__NINE____FOUR____FIVE____TWO____TWO______FOUR____SIX______ONE__ or gp_EGW__ZERO____FOUR____THREE____FOUR____SEVEN______FOUR____SIX______ONE__ or gp_EGW__ONE____ZERO____SEVEN____NINE____FIVE______FOUR____SIX______ONE__ or gp_EGW__ZERO____THREE____FIVE____SIX____FIVE______FOUR____SIX______ONE__ or gp_EGW__ZERO____ONE____FIVE____ZERO____THREE______FOUR____SIX______ONE__ or gp_EGW__ONE____ZERO____TWO____ZERO____EIGHT______FOUR____SIX______ONE__ or gp_EGV__NINE____ONE____SEVEN____ZERO____SIX______FOUR____SIX______ONE__ or gp_EGW__ZERO____FOUR____ONE____FOUR____SEVEN______FOUR____SIX______ONE__ or gp_EGV__NINE____TWO____SIX____ONE____THREE______FOUR____SIX______ONE__ or gp_EGW__ZERO____SEVEN____ONE____EIGHT____ZERO______FOUR____SIX______ONE__ or gp_EGW__ZERO____ZERO____FIVE____ZERO____THREE______FOUR____SIX______ONE__ or gp_EGV__NINE____EIGHT____TWO____ONE____SIX______FOUR____SIX______ONE__ or gp_EGW__ONE____ZERO____TWO____ZERO____FIVE______FOUR____SIX______ONE__ or gp_EGW__ONE____ZERO____TWO____SIX____SIX______FOUR____SIX______ONE__ or gp_EGW__ZERO____NINE____SEVEN____EIGHT____THREE______FOUR____SIX______ONE__ or gp_EGV__NINE____TWO____ONE____NINE____SIX______FOUR____SIX______ONE__ or gp_EGW__ZERO____ONE____EIGHT____ONE____FIVE______FOUR____SIX______ONE__ or gp_EGV__NINE____FOUR____FIVE____TWO____THREE______FOUR____SIX______ONE__ or gp_EGW__ZERO____ZERO____THREE____ONE____ONE______FOUR____SIX______ONE__ or gp_EGW__ZERO____THREE____SEVEN____ZERO____NINE______FOUR____SIX______ONE__ or gp_EGV__NINE____EIGHT____THREE____SEVEN____NINE______FOUR____SIX______ONE__ or gp_EGV__NINE____NINE____SIX____SEVEN____EIGHT______FOUR____SIX______ONE__ or gp_EGV__NINE____THREE____ZERO____NINE____NINE______FOUR____SIX______ONE__ or gp_EGV__NINE____THREE____FIVE____TWO____EIGHT______FOUR____SIX______ONE__ or gp_EGV__NINE____EIGHT____THREE____EIGHT____ONE______FOUR____SIX______ONE__ or gp_EGW__ONE____TWO____FOUR____SEVEN____NINE______FOUR____SIX______ONE__ or gp_EGV__NINE____EIGHT____FIVE____TWO____FOUR______FOUR____SIX______ONE__ or gp_EGW__ONE____THREE____TWO____EIGHT____FOUR______FOUR____SIX______ONE__ or gp_EGV__NINE____THREE____SIX____FIVE____NINE______FOUR____SIX______ONE__ or gp_EGV__NINE____FIVE____TWO____FOUR____ONE______FOUR____SIX______ONE__ or gp_EGW__ZERO____NINE____SEVEN____SEVEN____ZERO______FOUR____SIX______ONE__ or gp_EGV__NINE____SEVEN____FIVE____SIX____NINE______FOUR____SIX______ONE__

4. phosphoglycerate kinase
   3-phospho-D-glycerate + ATP <=> 3-phospho-D-glyceroyl-phosphate + ADP  (cytosol)
   Genes: gp_EGW__ZERO____SEVEN____SIX____NINE____THREE______FOUR____SIX______ONE__ or gp_EGW__ZERO____ZERO____THREE____ONE____TWO______FOUR____SIX______ONE__ or gp_EGW__ZERO____FIVE____EIGHT____THREE____THREE______FOUR____SIX______ONE__ or gp_EGW__ZERO____THREE____SEVEN____NINE____TWO______FOUR____SIX______ONE__ or gp_EGW__ZERO____THREE____SEVEN____NINE____THREE______FOUR____SIX______ONE__

5. glucose-6-phosphate dehydrogenase
   D-glucopyranose 6-phosphate + NADP+ => 6-phospho D-glucono-1,5-lactone + NADPH + H+  (cytosol)
   Genes: gp_EGW__ONE____ONE____THREE____EIGHT____ZERO______FOUR____SIX______ONE__ or gp_EGV__NINE____SIX____SIX____ZERO____SEVEN______FOUR____SIX______ONE__

6. 6-phosphogluconolactonase
   6-phospho D-glucono-1,5-lactone + H2O => H+ + D-gluconate 6-phosphate  (cytosol)
   Genes: gp_EGV__NINE____SEVEN____FOUR____SEVEN____FIVE______FOUR____SIX______ONE__ or gp_EGV__NINE____SIX____SIX____ZERO____SEVEN______FOUR____SIX______ONE__

7. phosphoglycerate mutase
   2-phospho-D-glycerate <=> 3-phospho-D-glycerate  (cytosol)
   Genes: gp_EGV__NINE____EIGHT____FOUR____ZERO____FOUR______FOUR____SIX______ONE__ or gp_EGW__ZERO____EIGHT____SIX____ONE____NINE______FOUR____SIX______ONE__ or gp_EGV__NINE____THREE____FOUR____SEVEN____FOUR______FOUR____SIX______ONE__ or gp_EGW__ONE____FOUR____ZERO____FIVE____FOUR______FOUR____SIX______ONE__ or gp_EGV__NINE____NINE____TWO____EIGHT____TWO______FOUR____SIX______ONE__

Subsystem: Entner-Doudoroff pathway I